A KEGG organism pathway
Organism: Humibacter ginsenosidimutans (Prokaryotes > Bacteria > Actinomycetota > Humibacter)
Derived from the reference map by orthology, which does not show that the pathway is active here.
Only part of this genome's gene assignments is listed here. (part 6 of 6)

Further reactions:
Sphinganine 1-phosphate <=> Ethanolamine phosphate. Sphinganine 1-phosphate <=> Ethanolamine phosphate + Hexadecanal (R02464, EC 4.1.2.27). Catalysed by sphinganine-1-phosphate aldolase: FPZ11_05955.
Galactosylceramide <=> Sulfatide. Sulfatide + H2O <=> Galactosylceramide + Sulfate (R04856, EC 3.1.6.1, 3.1.6.8). Catalysed by arylsulfatase: FPZ11_00260, FPZ11_12740; arylsulfatase A: FPZ11_10250.
Reduced FMN <=> FMN. Reduced FMN + NADP+ <=> FMN + NADPH + H+ (R05706, EC 1.5.1.38). Catalysed by FMN reductase: msuE, FPZ11_08545.
2-Hydroxyhepta-2,4-dienedioate <=> 2,4-Dihydroxyhept-2-enedioate. 2-Hydroxyhepta-2,4-dienedioate + H2O <=> 2,4-Dihydroxyhept-2-enedioate (R06897, EC 4.2.1.-). Catalysed by 2-oxo-hept-3-ene-1,7-dioate hydratase: hpaH (FPZ11_13340).
2-Oxohept-3-enedioate <=> 2,4-Dihydroxyhept-2-enedioate. 2-Oxohept-3-enedioate + H2O <=> 2,4-Dihydroxyhept-2-enedioate (R04132, EC 4.2.1.-). Catalysed by 2-oxo-hept-3-ene-1,7-dioate hydratase: hpaH.
Dopamine <=> 3,4-Dihydroxyphenylacetaldehyde. Dopamine + H2O + Oxygen <=> 3,4-Dihydroxyphenylacetaldehyde + Ammonia + Hydrogen peroxide (R04300, EC 1.4.3.21). Catalysed by primary-amine oxidase: FPZ11_07530.
5-Oxoproline <=> L-Glutamate. ATP + 5-Oxoproline + 2 H2O <=> ADP + Orthophosphate + L-Glutamate (R00251, EC 3.5.2.9). Catalysed by 5-oxoprolinase (ATP-hydrolysing) subunit A: FPZ11_09905.
Propanoate <=> Propanoyl-CoA. ATP + Propanoate + CoA <=> AMP + Diphosphate + Propanoyl-CoA (R00925, EC 6.2.1.1). Catalysed by acetyl-CoA synthetase: acs.
Propanoate <=> Propanoyl phosphate. ATP + Propanoate <=> ADP + Propanoyl phosphate (R01353, EC 2.7.2.1). Catalysed by acetate kinase: FPZ11_17255.
D-Tagatose 6-phosphate <=> D-Tagatose 1,6-bisphosphate. D-Tagatose 6-phosphate + ATP <=> D-Tagatose 1,6-bisphosphate + ADP (R03236, EC 2.7.1.11). Catalysed by ATP-dependent phosphofructokinase / diphosphate-dependent phosphofructokinase: FPZ11_00360.
myo-Inositol 4-phosphate <=> myo-Inositol. myo-Inositol 4-phosphate + H2O <=> myo-Inositol + Orthophosphate (R01186, EC 3.1.3.25). Catalysed by myo-inositol-1(or 4)-monophosphatase: FPZ11_16235, FPZ11_16705.
Glycerone <=> Glycerone phosphate. Phosphoenolpyruvate + Glycerone <=> Pyruvate + Glycerone phosphate (R01012, EC 2.7.1.121). Catalysed by phosphoenolpyruvate---glycerone phosphotransferase subunit DhaK: dhaK (FPZ11_01830); phosphoenolpyruvate---glycerone phosphotransferase subunit DhaL: dhaL (FPZ11_01835); phosphoenolpyruvate---glycerone phosphotransferase subunit DhaM: FPZ11_01840.
Agmatine <=> N-Carbamoylputrescine. Agmatine + H2O <=> N-Carbamoylputrescine + Ammonia (R01416, EC 3.5.3.12). Catalysed by agmatine deiminase: FPZ11_15425.
Putrescine <=> 4-Aminobutyraldehyde. Putrescine + Oxygen + H2O <=> 4-Aminobutyraldehyde + Ammonia + Hydrogen peroxide (R01151, EC 1.4.3.10). Catalysed by putrescine oxidase: FPZ11_15465.
N-Methylputrescine <=> 1-Methylpyrrolinium. N-Methylputrescine + Oxygen + H+ <=> 1-Methylpyrrolinium + Hydrogen peroxide + Ammonia (R04027, EC 1.4.3.21). Catalysed by primary-amine oxidase: FPZ11_07530.
Putrescine <=> N-Acetylputrescine. Acetyl-CoA + Putrescine <=> CoA + N-Acetylputrescine (R01154, EC 2.3.1.57). Catalysed by diamine N-acetyltransferase: FPZ11_08890.
3,4-Dihydroxymandelaldehyde <=> 3,4-Dihydroxyphenylethyleneglycol. 3,4-Dihydroxyphenylethyleneglycol + NAD+ <=> 3,4-Dihydroxymandelaldehyde + NADH + H+ (R04880, EC 1.1.1.1). Catalysed by alcohol dehydrogenase, propanol-preferring: FPZ11_13050.
L-Glutamate 5-semialdehyde <=> L-Glutamate. L-Glutamate 5-semialdehyde + NAD+ + H2O <=> L-Glutamate + NADH + H+ (R00245, EC 1.2.1.88). Catalysed by RHH-type transcriptional regulator, proline utilization regulon repressor / proline dehydrogenase / delta 1-pyrroline-5-carboxylate dehydrogenase: FPZ11_13830.
D-Galactose <=> D-Tagatose (R13545, EC 5.3.1.4). Catalysed by L-arabinose isomerase: araA.
UDP-L-arabinose <=> UDP-L-arabinofuranose (R09009, EC 5.4.99.9). Catalysed by UDP-galactopyranose mutase: glf.
Arabinan <=> L-Arabinose. Arabinan + H2O <=> Arabinan + L-Arabinose (R01762, EC 3.2.1.55). Catalysed by alpha-L-arabinofuranosidase: FPZ11_07170.
Lactose <=> alpha-D-Glucose + D-Galactose. Lactose + H2O <=> alpha-D-Glucose + D-Galactose (R01678, EC 3.2.1.23). Catalysed by beta-galactosidase: FPZ11_06890.
Raffinose <=> Sucrose. Raffinose + H2O <=> D-Galactose + Sucrose (R01103, EC 3.2.1.22). Catalysed by alpha-galactosidase: FPZ11_06865, FPZ11_12020, FPZ11_17180.
Melibiose <=> D-Glucose. Melibiose + H2O <=> D-Galactose + D-Glucose (R01101, EC 3.2.1.22). Catalysed by alpha-galactosidase: FPZ11_06865, FPZ11_12020, FPZ11_17180.
D-Gal alpha 1->6D-Gal alpha 1->6D-Glucose <=> D-Galactose. D-Gal alpha 1->6D-Gal alpha 1->6D-Glucose + H2O <=> D-Galactose + Melibiose (R05549, EC 3.2.1.22). Catalysed by alpha-galactosidase: FPZ11_06865, FPZ11_12020, FPZ11_17180.
Raffinose <=> Stachyose. Stachyose + H2O <=> Raffinose + D-Galactose (R03634, EC 3.2.1.22). Catalysed by alpha-galactosidase: FPZ11_06865, FPZ11_12020, FPZ11_17180.
sn-Glycerol 3-phosphate <=> Glycerol. sn-Glycerol 3-phosphate + H2O <=> Glycerol + Orthophosphate (R00841, EC 3.1.3.21). Catalysed by glycerol-1-phosphatase: FPZ11_00900.
sn-Glycerol 3-phosphate <=> Glycerone phosphate. sn-Glycerol 3-phosphate + NAD+ <=> Glycerone phosphate + NADH + H+ (R00842, EC 1.1.1.94). Catalysed by glycerol-3-phosphate dehydrogenase (NAD(P)+): FPZ11_04390.
sn-Glycerol 3-phosphate <=> Glycerone phosphate. sn-Glycerol 3-phosphate + NADP+ <=> Glycerone phosphate + NADPH + H+ (R00844, EC 1.1.1.94). Catalysed by glycerol-3-phosphate dehydrogenase (NAD(P)+): FPZ11_04390.
sn-Glycerol 3-phosphate <=> Glycerol. ATP + Glycerol <=> ADP + sn-Glycerol 3-phosphate (R00847, EC 2.7.1.30). Catalysed by glycerol kinase: glpK (FPZ11_13085).
sn-Glycerol 3-phosphate <=> Glycerone phosphate. sn-Glycerol 3-phosphate + FAD <=> Glycerone phosphate + FADH2 (R00848, EC 1.1.5.3). Catalysed by glycerol-3-phosphate dehydrogenase: FPZ11_09105.
1,2-Diacyl-sn-glycerol <=> Phosphatidate. ATP + 1,2-Diacyl-sn-glycerol <=> ADP + Phosphatidate (R02240, EC 2.7.1.107). Catalysed by diacylglycerol kinase (ATP): FPZ11_04600.
N-Acetyl-D-glucosamine 6-phosphate <=> D-Glucosamine 6-phosphate. N-Acetyl-D-glucosamine 6-phosphate + H2O <=> D-Glucosamine 6-phosphate + Acetate (R02059, EC 3.5.1.25). Catalysed by N-acetylglucosamine-6-phosphate deacetylase: nagA (FPZ11_08685).
N-Acetyl-D-glucosamine 6-phosphate <=> N-Acetylmuramic acid 6-phosphate. (R)-Lactate + N-Acetyl-D-glucosamine 6-phosphate <=> N-Acetylmuramic acid 6-phosphate + H2O (R08555, EC 4.2.1.126). Catalysed by N-acetylmuramic acid 6-phosphate etherase: murQ (FPZ11_09035).
Lactosylceramide <=> Globotriaosylceramide. H2O + Globotriaosylceramide <=> D-Galactose + Lactosylceramide (R05961, EC 3.2.1.22). Catalysed by alpha-galactosidase: FPZ11_06865, FPZ11_12020, FPZ11_17180.
Globotriaosylceramide <=> Globoside. H2O + Globoside <=> N-Acetyl-D-galactosamine + Globotriaosylceramide (R05963, EC 3.2.1.52). Catalysed by hexosaminidase: FPZ11_08780, FPZ11_11610, FPZ11_15510, FPZ11_16865.
GM3 <=> GM2. GM2 + H2O <=> GM3 + N-Acetyl-D-galactosamine (R06004, EC 3.2.1.52). Catalysed by hexosaminidase: FPZ11_08780, FPZ11_11610, FPZ11_15510, FPZ11_16865.
CDP-diacylglycerol <=> Phosphatidylglycerophosphate. CDP-diacylglycerol + sn-Glycerol 3-phosphate <=> CMP + Phosphatidylglycerophosphate (R01801, EC 2.7.8.5). Catalysed by CDP-diacylglycerol---glycerol-3-phosphate 3-phosphatidyltransferase: pgsA (FPZ11_00660).
CDP-diacylglycerol + Phosphatidylglycerol <=> Cardiolipin. Phosphatidylglycerol + CDP-diacylglycerol <=> Cardiolipin + CMP (R02030, EC 2.7.8.41). Catalysed by cardiolipin synthase (CMP-forming): FPZ11_01570.
Cardiolipin <=> Phosphatidylglycerol. 2 Phosphatidylglycerol <=> Cardiolipin + Glycerol (R07390, EC 2.7.8.-). Catalysed by cardiolipin synthase A/B: cls (FPZ11_10350), cls (FPZ11_18710).
D-Glucose 6-phosphate <=> D-Glucose. ATP + D-Glucose <=> ADP + D-Glucose 6-phosphate (R00299, EC 2.7.1.2). Catalysed by glucokinase: FPZ11_00275, FPZ11_13530; glucokinase: FPZ11_01615, FPZ11_08650, FPZ11_08700, FPZ11_10255.
D-Glucose 6-phosphate <=> D-Fructose 6-phosphate (R00771, EC 5.3.1.9). Catalysed by glucose-6-phosphate isomerase: FPZ11_10010.
Lactosylceramide <=> Glucosylceramide. Lactosylceramide + H2O <=> Glucosylceramide + D-Galactose (R03355, EC 3.2.1.23). Catalysed by beta-galactosidase: FPZ11_06890.
Lactosylceramide sulfate <=> Gangliotriaosylceramide-II3 sulfate. Gangliotriaosylceramide-II3 sulfate + H2O <=> Lactosylceramide sulfate + N-Acetyl-D-galactosamine (R12963, EC 3.2.1.52). Catalysed by hexosaminidase: FPZ11_08780, FPZ11_11610, FPZ11_15510, FPZ11_16865.
Lactosylceramide <=> Lactosylceramide sulfate. Lactosylceramide sulfate + H2O <=> Lactosylceramide + Sulfate (R12961, EC 3.1.6.8). Catalysed by arylsulfatase A: FPZ11_10250.
Glutathione <=> Cys-Gly. Glutathione + H2O <=> Cys-Gly + L-Glutamate (R00494, EC 3.4.19.13). Catalysed by gamma-glutamyltranspeptidase / glutathione hydrolase: FPZ11_06445.
Cys-Gly <=> Glycine + L-Cysteine. Cys-Gly + H2O <=> L-Cysteine + Glycine (R00899, EC 3.4.11.1, 3.4.11.2). Catalysed by leucyl aminopeptidase: FPZ11_03010; aminopeptidase N: pepN (FPZ11_03855), pepN (FPZ11_18595).
Glutathione <=> (5-L-Glutamyl)-L-amino acid. Glutathione + L-Amino acid <=> Cys-Gly + (5-L-Glutamyl)-L-amino acid (R01262, EC 2.3.2.2). Catalysed by gamma-glutamyltranspeptidase / glutathione hydrolase: FPZ11_06445.
R-S-Glutathione <=> R-S-Cysteinylglycine. R-S-Glutathione + H2O <=> R-S-Cysteinylglycine + L-Glutamate (R03916, EC 2.3.2.2). Catalysed by gamma-glutamyltranspeptidase / glutathione hydrolase: FPZ11_06445.
R-S-Cysteinylglycine <=> S-Substituted L-cysteine. R-S-Cysteinylglycine + H2O <=> S-Substituted L-cysteine + Glycine (R04951, EC 3.4.11.1, 3.4.11.2). Catalysed by leucyl aminopeptidase: FPZ11_03010; aminopeptidase N: pepN.
Glutathione disulfide <=> Glutathione. Hydrogen peroxide + 2 Glutathione <=> Glutathione disulfide + 2 H2O (R00274, EC 1.11.1.9). Catalysed by glutathione peroxidase: FPZ11_07040.
L-Fucose <=> L-Fucono-1,5-lactone. L-Fucose + NAD+ <=> L-Fucono-1,5-lactone + NADH + H+ (R08926, EC 1.1.1.122). Catalysed by D-threo-aldose 1-dehydrogenase: FPZ11_17585, FPZ11_17690.
L-Fucono-1,5-lactone <=> L-Fuconate. L-Fucono-1,5-lactone + H2O <=> L-Fuconate (R10689, EC 3.1.1.120). Catalysed by L-fucono-1,5-lactonase: FPZ11_13730.
Nitroalkane <=> Nitrite. Ethylnitronate + Oxygen + Reduced FMN <=> Acetaldehyde + Nitrite + FMN + H2O (R00025, EC 1.13.12.16). Catalysed by nitronate monooxygenase: FPZ11_08090.
4-Hydroxy-2-oxoglutarate <=> Glyoxylate. 4-Hydroxy-2-oxoglutarate <=> Pyruvate + Glyoxylate (R00470, EC 4.1.3.42). Catalysed by 2-dehydro-3-deoxyphosphogluconate aldolase / (4S)-4-hydroxy-2-oxoglutarate aldolase: FPZ11_07740, FPZ11_08785.
ITP <=> IMP. ITP + H2O <=> IMP + Diphosphate (R00720, EC 3.6.1.66). Catalysed by XTP/dITP diphosphohydrolase: rdgB.
ITP <=> IDP. ATP + IDP <=> ADP + ITP (R00722, EC 2.7.4.6). Catalysed by nucleoside-diphosphate kinase: FPZ11_03680.
Ethanol <=> Acetaldehyde. Ethanol + NAD+ <=> Acetaldehyde + NADH + H+ (R00754, EC 1.1.1.1). Catalysed by alcohol dehydrogenase, propanol-preferring: FPZ11_13050.
Mannitol <=> D-Fructose. Mannitol + NAD+ <=> D-Fructose + NADH + H+ (R00868, EC 1.1.1.67). Catalysed by mannitol 2-dehydrogenase: FPZ11_15345.
D-Sorbitol <=> D-Fructose. D-Sorbitol + NAD+ <=> D-Fructose + NADH + H+ (R00875, EC 1.1.1.14). Catalysed by L-iditol 2-dehydrogenase: FPZ11_14665.
Dolichyl phosphate D-mannose <=> GDP-mannose + Dolichyl phosphate. GDP-mannose + Dolichyl phosphate <=> GDP + Dolichyl phosphate D-mannose (R01009, EC 2.4.1.83). Catalysed by dolichol-phosphate mannosyltransferase: FPZ11_09685, FPZ11_13645, FPZ11_18175, FPZ11_18365.
D-Ribose <=> D-Ribose 5-phosphate. ATP + D-Ribose <=> ADP + D-Ribose 5-phosphate (R01051, EC 2.7.1.15). Catalysed by ribokinase: FPZ11_09010.
O-Acetyl-L-homoserine <=> L-Homocysteine. O-Acetyl-L-homoserine + Hydrogen sulfide <=> L-Homocysteine + Acetate (R01287, EC 2.5.1.49). Catalysed by O-acetylhomoserine (thiol)-lyase: FPZ11_06940, FPZ11_11430, FPZ11_11800, FPZ11_18680.
Acyl-[acyl-carrier protein] <=> trans-2,3-Dehydroacyl-[acyl-carrier protein]. Acyl-[acyl-carrier protein] + NADP+ <=> trans-2,3-Dehydroacyl-[acyl-carrier protein] + NADPH + H+ (R01404, EC 1.3.1.104). Catalysed by enoyl-[acyl-carrier protein] reductase III: FPZ11_10075.
2-Dehydro-3-deoxy-D-xylonate <=> 2,5-Dioxopentanoate. 2-Dehydro-3-deoxy-D-xylonate <=> 2,5-Dioxopentanoate + H2O (R09186, EC 4.2.1.141). Catalysed by 2-dehydro-3-deoxy-D-arabinonate dehydratase: FPZ11_10065.
D-Xylose <=> D-Xylulose (R01432, EC 5.3.1.5). Catalysed by xylose isomerase: FPZ11_17060.
D-Xylose <=> Xylitol. Xylitol + Oxygen <=> D-Xylose + Hydrogen peroxide (R07152, EC 1.1.3.41). Catalysed by alditol oxidase: FPZ11_11120.
Deoxycytidine <=> dCMP. dCMP + H2O <=> Deoxycytidine + Orthophosphate (R01664, EC 3.1.3.5). Catalysed by 5'-nucleotidase: FPZ11_11320.
Pyridoxal <=> Pyridoxine. Pyridoxine + NADP+ <=> Pyridoxal + NADPH + H+ (R01708, EC 1.1.1.65). Catalysed by pyridoxine 4-dehydrogenase: FPZ11_14670.
Pyridoxal <=> Pyridoxamine. Pyridoxamine + H2O + Oxygen <=> Pyridoxal + Ammonia + Hydrogen peroxide (R01710, EC 1.4.3.5). Catalysed by pyridoxamine 5'-phosphate oxidase: FPZ11_12850.
Pyridoxal <=> Pyridoxine. Pyridoxine + Oxygen <=> Pyridoxal + Hydrogen peroxide (R01711, EC 1.4.3.5). Catalysed by pyridoxamine 5'-phosphate oxidase: FPZ11_12850.
O-Acetyl-L-homoserine <=> L-Homoserine. Acetyl-CoA + L-Homoserine <=> CoA + O-Acetyl-L-homoserine (R01776, EC 2.3.1.31). Catalysed by homoserine O-acetyltransferase/O-succinyltransferase: FPZ11_18675.
O-Acetyl-L-homoserine <=> L-Homocysteine. O-Acetyl-L-homoserine + Thiosulfate + Thioredoxin + H+ <=> L-Homocysteine + Sulfite + Thioredoxin disulfide + Acetate (R02026). Catalysed by cystathionine gamma-synthase: FPZ11_16840; O-acetylhomoserine (thiol)-lyase: FPZ11_06940, FPZ11_11430, FPZ11_11800, FPZ11_18680.
Nicotinamide-beta-riboside <=> Nicotinamide. Nicotinamide-beta-riboside + Orthophosphate <=> Nicotinamide + alpha-D-Ribose 1-phosphate (R02294, EC 2.4.2.1). Catalysed by purine-nucleoside phosphorylase: FPZ11_18055; purine-nucleoside phosphorylase: FPZ11_13045.
Nicotinamide-beta-riboside <=> Nicotinamide D-ribonucleotide. Nicotinamide D-ribonucleotide + H2O <=> Nicotinamide-beta-riboside + Orthophosphate (R02323, EC 3.1.3.5). Catalysed by 5'-nucleotidase: FPZ11_11320.
Nicotinamide D-ribonucleotide <=> NAD+. NAD+ + H2O <=> AMP + Nicotinamide D-ribonucleotide (R00103, EC 3.6.1.22). Catalysed by NAD+ diphosphatase: nudC.
Nicotinamide D-ribonucleotide <=> NAD+. ATP + Nicotinamide D-ribonucleotide <=> Diphosphate + NAD+ (R00137, EC 2.7.7.18). Catalysed by nicotinate-nucleotide adenylyltransferase: FPZ11_03630.
Nicotinamide D-ribonucleotide <=> Nicotinate D-ribonucleotide. Nicotinamide D-ribonucleotide + H2O <=> Nicotinate D-ribonucleotide + Ammonia (R02322, EC 3.5.1.42). Catalysed by nicotinamide-nucleotide amidase: FPZ11_00665.
L-Rhamnose <=> L-Rhamnulose (R02437, EC 5.3.1.14). Catalysed by L-rhamnose isomerase / sugar isomerase: rhaI (FPZ11_13950).
L-Rhamnulose <=> L-Rhamnulose 1-phosphate. ATP + L-Rhamnulose <=> ADP + L-Rhamnulose 1-phosphate (R03014, EC 2.7.1.5). Catalysed by rhamnulokinase: FPZ11_13935.
Deoxycytidine <=> Deoxyuridine. Deoxycytidine + H2O <=> Deoxyuridine + Ammonia (R02485, EC 3.5.4.5). Catalysed by cytidine deaminase: FPZ11_18020.
Deoxyuridine <=> dUMP. ATP + Deoxyuridine <=> ADP + dUMP (R02099, EC 2.7.1.21). Catalysed by thymidine kinase: FPZ11_17665.
Deoxyuridine <=> dUMP. dUMP + H2O <=> Deoxyuridine + Orthophosphate (R02102, EC 3.1.3.5). Catalysed by 5'-nucleotidase: FPZ11_11320.
Deoxyuridine <=> Uracil. Deoxyuridine + Orthophosphate <=> Uracil + 2-Deoxy-D-ribose 1-phosphate (R02484, EC 2.4.2.1). Catalysed by purine-nucleoside phosphorylase: FPZ11_18055; purine-nucleoside phosphorylase: FPZ11_13045.
beta-D-Fructose 6-phosphate <=> alpha-D-Glucose 6-phosphate. alpha-D-Glucose 6-phosphate <=> beta-D-Fructose 6-phosphate (R02740, EC 5.3.1.9). Catalysed by glucose-6-phosphate isomerase: FPZ11_10010.
2-Deoxy-D-ribose 5-phosphate <=> D-Glyceraldehyde 3-phosphate. 2-Deoxy-D-ribose 5-phosphate <=> D-Glyceraldehyde 3-phosphate + Acetaldehyde (R01066, EC 4.1.2.4). Catalysed by deoxyribose-phosphate aldolase: deoC (FPZ11_00295).
2-Deoxy-D-ribose 5-phosphate <=> Deoxyribose. 2-Deoxy-D-ribose 5-phosphate + ADP <=> Deoxyribose + ATP (R02750, EC 2.7.1.15). Catalysed by ribokinase: FPZ11_09010.
3-Oxoacyl-[acyl-carrier protein] <=> (3R)-3-Hydroxyacyl-[acyl-carrier protein]. (3R)-3-Hydroxyacyl-[acyl-carrier protein] + NADP+ <=> 3-Oxoacyl-[acyl-carrier protein] + NADPH + H+ (R02767, EC 1.1.1.100). Catalysed by 3-oxoacyl-[acyl-carrier protein] reductase: FPZ11_15915.
UDP-N-acetylmuramoyl-L-alanyl-gamma-D-glutamyl-L-lysine <=> UDPMurNAc(oyl-L-Ala-D-gamma-Glu-L-Lys-D-Ala-D-Ala). ATP + UDP-N-acetylmuramoyl-L-alanyl-gamma-D-glutamyl-L-lysine + D-Alanyl-D-alanine <=> ADP + Orthophosphate + UDPMurNAc(oyl-L-Ala-D-gamma-Glu-L-Lys-D-Ala-D-Ala) (R04573, EC 6.3.2.10). Catalysed by UDP-N-acetylmuramoyl-tripeptide--D-alanyl-D-alanine ligase: FPZ11_01675.
UDPMurNAc(oyl-L-Ala-D-gamma-Glu-L-Lys-D-Ala-D-Ala) <=> MurAc(oyl-L-Ala-D-gamma-Glu-L-Lys-D-Ala-D-Ala)-diphospho-undecaprenol. UDPMurNAc(oyl-L-Ala-D-gamma-Glu-L-Lys-D-Ala-D-Ala) + di-trans,poly-cis-Undecaprenyl phosphate <=> UMP + MurAc(oyl-L-Ala-D-gamma-Glu-L-Lys-D-Ala-D-Ala)-diphospho-undecaprenol (R05629, EC 2.7.8.13). Catalysed by phospho-N-acetylmuramoyl-pentapeptide-transferase: FPZ11_01680.
MurAc(oyl-L-Ala-D-gamma-Glu-L-Lys-D-Ala-D-Ala)-diphospho-undecaprenol <=> Undecaprenyl-diphospho-N-acetylmuramoyl-(N-acetylglucosamine)-L-alanyl-gamma-D-glutamyl-L-lysyl-D-alanyl-D-alanine. MurAc(oyl-L-Ala-D-gamma-Glu-L-Lys-D-Ala-D-Ala)-diphospho-undecaprenol + UDP-N-acetyl-alpha-D-glucosamine <=> Undecaprenyl-diphospho-N-acetylmuramoyl-(N-acetylglucosamine)-L-alanyl-gamma-D-glutamyl-L-lysyl-D-alanyl-D-alanine + UDP (R05662, EC 2.4.1.227). Catalysed by UDP-N-acetylglucosamine--N-acetylmuramyl-(pentapeptide) pyrophosphoryl-undecaprenol N-acetylglucosamine transferase: murG.
Undecaprenyl-diphospho-N-acetylmuramoyl-(N-acetylglucosamine)-L-alanyl-gamma-D-glutamyl-L-lysyl-D-alanyl-D-alanine <=> Undecaprenyl-diphospho-N-acetylmuramoyl-(N-acetylglucosamine)-L-alanyl-D-isoglutaminyl-L-lysyl-D-alanyl-D-alanine. ATP + Undecaprenyl-diphospho-N-acetylmuramoyl-(N-acetylglucosamine)-L-alanyl-gamma-D-glutamyl-L-lysyl-D-alanyl-D-alanine + Ammonia <=> ADP + Orthophosphate + Undecaprenyl-diphospho-N-acetylmuramoyl-(N-acetylglucosamine)-L-alanyl-D-isoglutaminyl-L-lysyl-D-alanyl-D-alanine (R05030, EC 6.3.5.13). Catalysed by lipid II isoglutaminyl synthase (glutamine-hydrolysing): FPZ11_02990.
XTP <=> Xanthosine 5'-phosphate. XTP + H2O <=> Xanthosine 5'-phosphate + Diphosphate (R02720, EC 3.6.1.66). Catalysed by XTP/dITP diphosphohydrolase: rdgB.
Pantetheine <=> Pantetheine 4'-phosphate. ATP + Pantetheine <=> ADP + Pantetheine 4'-phosphate (R02971, EC 2.7.1.33). Catalysed by type I pantothenate kinase: FPZ11_09345.
UDP-N-acetylmuramoyl-L-alanine <=> UDP-N-acetylmuramate. ATP + UDP-N-acetylmuramate + L-Alanine <=> ADP + Orthophosphate + UDP-N-acetylmuramoyl-L-alanine (R03193, EC 6.3.2.8). Catalysed by UDP-N-acetylmuramate--alanine ligase: murC (FPZ11_01700).
O-Acetyl-L-homoserine <=> L-Cystathionine. O-Acetyl-L-homoserine + L-Cysteine <=> L-Cystathionine + Acetate (R03217, EC 2.5.1.48). Catalysed by cystathionine gamma-synthase: FPZ11_16840.
2-Carboxy-2,5-dihydro-5-oxofuran-2-acetate <=> 2-Oxo-2,3-dihydrofuran-5-acetate. 2-Carboxy-2,5-dihydro-5-oxofuran-2-acetate <=> 2-Oxo-2,3-dihydrofuran-5-acetate + CO2 (R03470, EC 4.1.1.44). Catalysed by 4-carboxymuconolactone decarboxylase: FPZ11_00445, FPZ11_15805.
Carbamate <=> Carbamoyl phosphate. ATP + Carbamate <=> ADP + Carbamoyl phosphate (R01395, EC 6.3.5.5). Catalysed by carbamoyl-phosphate synthase large subunit: carB; carbamoyl-phosphate synthase small subunit: carA.
D-Allose 6-phosphate <=> D-Allulose 6-phosphate (R09030, EC 5.3.1.6). Catalysed by ribose 5-phosphate isomerase B: FPZ11_03840.
2-Dehydro-3-deoxy-L-fuconate <=> L-Fuconate. L-Fuconate <=> 2-Dehydro-3-deoxy-L-fuconate + H2O (R03688, EC 4.2.1.68). Catalysed by L-fuconate dehydratase: FPZ11_17580.
Aminoacetone <=> Methylglyoxal. Aminoacetone + H2O + Oxygen <=> Methylglyoxal + Ammonia + Hydrogen peroxide (R02529, EC 1.4.3.21). Catalysed by primary-amine oxidase: FPZ11_07530.
Glutaminyl-tRNA <=> L-Glutamyl-tRNA(Gln). Glutaminyl-tRNA + L-Glutamate + Orthophosphate + ADP <=> L-Glutamyl-tRNA(Gln) + L-Glutamine + ATP + H2O (R03905, EC 6.3.5.7). Catalysed by aspartyl-tRNA(Asn)/glutamyl-tRNA(Gln) amidotransferase subunit A: gatA (FPZ11_04060); aspartyl-tRNA(Asn)/glutamyl-tRNA(Gln) amidotransferase subunit B: gatB (FPZ11_04055); aspartyl-tRNA(Asn)/glutamyl-tRNA(Gln) amidotransferase subunit C: gatC (FPZ11_04065).
Globoside <=> alpha-D-Galactosyl-(1->4)-beta-D-galactosyl-(1->4)-beta-D-glucosyl-(1<->1)-ceramide. alpha-D-Galactosyl-(1->4)-beta-D-galactosyl-(1->4)-beta-D-glucosyl-(1<->1)-ceramide + N-Acetyl-D-galactosamine <=> Globoside + H2O (R04184, EC 3.2.1.52). Catalysed by hexosaminidase: FPZ11_08780, FPZ11_11610, FPZ11_15510, FPZ11_16865.
alpha-D-Galactosyl-(1->4)-beta-D-galactosyl-(1->4)-beta-D-glucosyl-(1<->1)-ceramide <=> Lactosylceramide. alpha-D-Galactosyl-(1->4)-beta-D-galactosyl-(1->4)-beta-D-glucosyl-(1<->1)-ceramide + H2O <=> D-Galactose + Lactosylceramide (R03618, EC 3.2.1.22). Catalysed by alpha-galactosidase: FPZ11_06865, FPZ11_12020, FPZ11_17180.
O-1-Alk-1-enyl-2-acyl-sn-glycero-3-phosphoethanolamine <=> 1-Alkenyl-2-acylglycerol. O-1-Alk-1-enyl-2-acyl-sn-glycero-3-phosphoethanolamine + H2O <=> 1-Alkenyl-2-acylglycerol + Ethanolamine phosphate (R07381, EC 3.1.4.3). Catalysed by phospholipase C: FPZ11_04070, FPZ11_08880, FPZ11_13565, FPZ11_14840, FPZ11_15720.
N-Acetyl-D-galactosaminyl-(N-acetylneuraminyl)-D-galactosyl-D-glucosylceramide <=> GM3. N-Acetyl-D-galactosaminyl-(N-acetylneuraminyl)-D-galactosyl-D-glucosylceramide + H2O <=> GM3 + N-Acetyl-D-galactosamine (R04586, EC 3.2.1.52). Catalysed by hexosaminidase: FPZ11_08780, FPZ11_11610, FPZ11_15510, FPZ11_16865.
Cortolone <=> Tetrahydrocortisone. Cortolone + NAD+ <=> Tetrahydrocortisone + NADH + H+ (R04831, EC 1.1.1.53). Catalysed by 3alpha(or 20beta)-hydroxysteroid dehydrogenase: FPZ11_17545.
Cortol <=> Urocortisol. Cortol + NAD+ <=> Urocortisol + NADH + H+ (R04834, EC 1.1.1.53). Catalysed by 3alpha(or 20beta)-hydroxysteroid dehydrogenase: FPZ11_17545.
Pregnanediol <=> Pregnanolone. Pregnanediol + NAD+ <=> Pregnanolone + NADH + H+ (R04847, EC 1.1.1.53). Catalysed by 3alpha(or 20beta)-hydroxysteroid dehydrogenase: FPZ11_17545.
3-(3-Hydroxyphenyl)propanoic acid <=> 3-(2,3-Dihydroxyphenyl)propanoate. 3-(3-Hydroxyphenyl)propanoic acid + Oxygen + NADH + H+ <=> 3-(2,3-Dihydroxyphenyl)propanoate + H2O + NAD+ (R06786, EC 1.14.13.127). Catalysed by 3-(3-hydroxy-phenyl)propionate hydroxylase: FPZ11_14550.
Phenylpropanoate <=> cis-3-(Carboxy-ethyl)-3,5-cyclo-hexadiene-1,2-diol. Phenylpropanoate + Oxygen + NADH + H+ <=> cis-3-(Carboxy-ethyl)-3,5-cyclo-hexadiene-1,2-diol + NAD+ (R06782, EC 1.14.12.19). Catalysed by 3-phenylpropionate/trans-cinnamate dioxygenase ferredoxin reductase component: FPZ11_01200, FPZ11_08220.
L-Selenocysteine <=> L-Selenocystathionine. O-Phosphorylhomoserine + L-Selenocysteine <=> L-Selenocystathionine + Orthophosphate (R04944, EC 2.5.1.48). Catalysed by cystathionine gamma-synthase: FPZ11_16840.
L-Selenocystathionine <=> Selenohomocysteine. L-Selenocystathionine + H2O <=> Selenohomocysteine + Ammonia + Pyruvate (R04941, EC 4.4.1.13). Catalysed by cysteine-S-conjugate beta-lyase: FPZ11_09120, FPZ11_11435.
L-Selenomethionine <=> Methaneselenol. L-Selenomethionine + H2O <=> Methaneselenol + Ammonia + 2-Oxobutanoate (R04770, EC 4.4.1.11). Catalysed by methionine-gamma-lyase: FPZ11_02045.
L-Selenomethionine <=> Selenomethionyl-tRNA(Met). ATP + L-Selenomethionine + tRNA(Met) <=> AMP + Diphosphate + Selenomethionyl-tRNA(Met) (R04773, EC 6.1.1.10). Catalysed by methionyl-tRNA synthetase: FPZ11_06825.
L-Selenocysteine <=> L-Selenocystathionine. O-Succinyl-L-homoserine + L-Selenocysteine <=> L-Selenocystathionine + Succinate (R04946, EC 2.5.1.48). Catalysed by cystathionine gamma-synthase: FPZ11_16840.
GA2 <=> Lactosylceramide. GA2 + H2O <=> Lactosylceramide + N-Acetyl-D-galactosamine (R03492, EC 3.2.1.52). Catalysed by hexosaminidase: FPZ11_08780, FPZ11_11610, FPZ11_15510, FPZ11_16865.
trans-3-Chloroallyl aldehyde <=> trans-3-Chloro-2-propene-1-ol. trans-3-Chloro-2-propene-1-ol + NAD+ <=> trans-3-Chloroallyl aldehyde + NADH + H+ (R05233, EC 1.1.1.1). Catalysed by alcohol dehydrogenase, propanol-preferring: FPZ11_13050.
cis-3-Chloroallyl aldehyde <=> cis-3-Chloro-2-propene-1-ol. cis-3-Chloro-2-propene-1-ol + NAD+ <=> cis-3-Chloroallyl aldehyde + NADH + H+ (R05234, EC 1.1.1.1). Catalysed by alcohol dehydrogenase, propanol-preferring: FPZ11_13050.
4-Chlorocatechol <=> 5-Chloro-2-hydroxymuconic semialdehyde. 4-Chlorocatechol + Oxygen <=> 5-Chloro-2-hydroxymuconic semialdehyde (R05406, EC 1.13.11.2). Catalysed by catechol 2,3-dioxygenase: FPZ11_14535; catechol 2,3-dioxygenase: FPZ11_11130.
L-Allothreonine <=> Glycine. L-Allothreonine <=> Glycine + Acetaldehyde (R06171, EC 4.1.2.48). Catalysed by threonine aldolase: FPZ11_11510.
(R)-Lipoate <=> Lipoyl-AMP. ATP + (R)-Lipoate <=> Diphosphate + Lipoyl-AMP (R07770, EC 6.3.1.20). Catalysed by lipoate---protein ligase: FPZ11_14060.
Linamarin <=> Acetone cyanohydrin. Linamarin + H2O <=> Acetone cyanohydrin + beta-D-Glucose (R10040, EC 3.2.1.21). Catalysed by beta-glucosidase: FPZ11_04620, FPZ11_04630, FPZ11_10840, FPZ11_12035, FPZ11_13880; beta-glucosidase: FPZ11_08550, FPZ11_11605, FPZ11_14860, FPZ11_17115.
(S)-2-Aminobutanoate <=> 2-Oxobutanoate. (S)-2-Aminobutanoate + 2-Oxoglutarate <=> 2-Oxobutanoate + L-Glutamate (R10991, EC 2.6.1.42). Catalysed by branched-chain amino acid aminotransferase: FPZ11_05040.
(R)-Lipoate <=> Enzyme N6-(lipoyl)lysine. ATP + (R)-Lipoate + [Lipoyl-carrier protein]-L-lysine <=> Protein N6-(lipoyl)lysine + AMP + Diphosphate (R11143, EC 6.3.1.20). Catalysed by lipoate---protein ligase: FPZ11_14060.
(R)-Lipoate <=> Lipoylprotein. ATP + (R)-Lipoate + Glycine cleavage system H <=> Lipoylprotein + AMP + Diphosphate (R12433, EC 6.3.1.20). Catalysed by lipoate---protein ligase: FPZ11_14060.
Dihydrolipoate <=> Dihydrolipoyl-AMP. ATP + Dihydrolipoate <=> Dihydrolipoyl-AMP + Diphosphate (R12434). Catalysed by lipoate---protein ligase: FPZ11_14060.
Daidzin <=> Daidzein. Daidzin + H2O <=> Daidzein + beta-D-Glucose (R13051, EC 3.2.1.21). Catalysed by beta-glucosidase: FPZ11_04620, FPZ11_04630, FPZ11_10840, FPZ11_12035, FPZ11_13880; beta-glucosidase: FPZ11_08550, FPZ11_11605, FPZ11_14860, FPZ11_17115.
2-Aminoethylphosphonate <=> Phosphonoacetaldehyde. 2-Aminoethylphosphonate + Oxygen + H2O <=> Phosphonoacetaldehyde + Ammonia + Hydrogen peroxide (R13389, EC 1.5.3.27). Catalysed by 2-(methylaminoethyl)phosphonate oxidase: FPZ11_01485.
Acyl-[acyl-carrier protein] + Malonyl-[acyl-carrier protein] <=> 3-Oxoacyl-[acyl-carrier protein] + CO2 + Acyl-carrier protein (R02768, EC 2.3.1.179). Catalysed by 3-oxoacyl-[acyl-carrier-protein] synthase II: FPZ11_03160.

Other genes on the map:
atpB (FPZ11_18950): F-type H+-transporting ATPase subunit a [K02108]
atpE (FPZ11_18955): F-type H+-transporting ATPase subunit c [K02110]
FPZ11_18970: F0F1 ATP synthase subunit alpha [K02111; EC 7.1.2.2, 7.2.2.1]
atpD (FPZ11_18980): F0F1 ATP synthase subunit beta [K02112; EC 7.1.2.2, 7.2.2.1]
FPZ11_18975: F0F1 ATP synthase subunit gamma [K02115]
ctaD (FPZ11_01790): cytochrome c oxidase subunit I [K02274; EC 7.1.1.9]
coxB (FPZ11_01785): cytochrome c oxidase subunit II [K02275; EC 7.1.1.9]
FPZ11_01820: heme-copper oxidase subunit III [K02276; EC 7.1.1.9]
FPZ11_00325: hypothetical protein [K02431; EC 5.1.3.29]
FPZ11_04860: glucosamine-6-phosphate deaminase [K02564; EC 3.5.99.6]
nagB (FPZ11_08695): glucosamine-6-phosphate deaminase [K02564; EC 3.5.99.6]
FPZ11_01665: penicillin-binding protein 2 [K03587; EC 3.4.16.4]
FPZ11_06355: NAD(P)/FAD-dependent oxidoreductase [K03885; EC 1.6.5.9]
FPZ11_01810: ubiquinol-cytochrome c reductase iron-sulfur subunit [K03890; EC 7.1.1.8]
FPZ11_01805: ubiquinol-cytochrome c reductase cytochrome b subunit [K03891; EC 7.1.1.8]
FPZ11_02060: D-alanyl-D-alanine carboxypeptidase [K07258; EC 3.4.16.4]
FPZ11_01795: cytochrome c oxidase subunit 4 [K27109; EC 7.1.1.9]
FPZ11_13910: alpha-hydroxy-acid oxidizing protein [K29125; EC 1.1.5.15]

Name of this pathway: Metabolic pathways - Humibacter ginsenosidimutans
KEGG pathway huw01100

Modules complete in this genome:
Valine/isoleucine biosynthesis, pyruvate => valine / 2-oxobutanoate => isoleucine (M00019)
Cysteine biosynthesis, serine => cysteine (M00021)
GABA (gamma-Aminobutyrate) shunt (M00027)
C10-C20 isoprenoid biosynthesis, bacteria (M00364)
C10-C20 isoprenoid biosynthesis, archaea (M00365)
Ornithine biosynthesis, glutamate => ornithine (M00028)
Methionine degradation (M00035)
De novo purine biosynthesis, PRPP + glutamine => IMP (M00048)
Adenine ribonucleotide biosynthesis, IMP => ADP,ATP (M00049)
Guanine ribonucleotide biosynthesis, IMP => GDP,GTP (M00050)
Pyrimidine ribonucleotide biosynthesis, UMP => UDP/UTP,CDP/CTP (M00052)
Deoxyribonucleotide biosynthesis, ADP/GDP/CDP/UDP => dATP/dGTP/dCTP/dUTP (M00053)
beta-Oxidation, acyl-CoA synthesis (M00086)
Glucuronate degradation, glucuronate => pyruvate + glyceraldehyde-3P (M00061)
Histidine degradation, histidine => N-formiminoglutamate => glutamate (M00045)
Succinate dehydrogenase, prokaryotes (M00149)
Citrate cycle, second carbon oxidation, 2-oxoglutarate => oxaloacetate (M00011)
Glycolysis, core module involving three-carbon compounds (M00002)
Gluconeogenesis, oxaloacetate => fructose-6P (M00003)
Pentose phosphate pathway (Pentose phosphate cycle) (M00004)
PRPP biosynthesis, ribose-5P => PRPP (M00005)
Pentose phosphate pathway, oxidative phase, glucose-6P => ribulose-5P (M00006)
Glycolysis (Embden-Meyerhof pathway), glucose => pyruvate (M00001)
NAD biosynthesis, aspartate => quinolinate => NAD (M00115)
Pantothenate biosynthesis, valine/L-aspartate => pantothenate (M00119)
Pentose phosphate pathway, non-oxidative phase, fructose-6P => ribose-5P (M00007)
Proline biosynthesis, glutamate => proline (M00015)
Lysine biosynthesis, succinyl-DAP pathway, aspartate => lysine (M00016)
Threonine biosynthesis, aspartate => homoserine => threonine (M00018)
Coenzyme A biosynthesis, pantothenate => CoA (M00120)
Cytochrome c oxidase, prokaryotes (M00155)
UDP-Glc biosynthesis, Glc => UDP-Glc (M00549)
Galactose degradation, Leloir pathway, galactose => alpha-D-glucose-1P (M00632)
UDP-Gal biosynthesis, Gal => UDP-Gal (M00554)
Isoleucine biosynthesis, threonine => 2-oxobutanoate => isoleucine (M00570)
F-type ATPase, prokaryotes and chloroplasts (M00157)
Phosphate acetyltransferase-acetate kinase pathway, acetyl-CoA => acetate (M00579)
Leucine biosynthesis, 2-oxoisovalerate => 2-oxoisocaproate (M00432)
CAM (Crassulacean acid metabolism), dark (M00168)
Pyruvate oxidation, pyruvate => acetyl-CoA (M00307)
Arginine biosynthesis, ornithine => arginine (M00844)
dTDP-L-Rha biosynthesis, Glc-1P => dTDP-L-Rha (M00793)
Lipoic acid biosynthesis, plants and bacteria, octanoyl-ACP => dihydrolipoyl-E2/H (M00881)
Pyrimidine deoxyribonucleotide biosynthesis, UDP => dTTP (M00938)
Proline degradation, proline => glutamate (M00970)
UDP-GlcNAc biosynthesis, prokaryotes, Fru-6P => UDP-GlcNAc (M00909)
Pyridoxal phosphate biosynthesis, R5P + glyceraldehyde-3P + glutamine => pyridoxal-P (M00916)
Thiamine salvage pathway, HMP/HET => TMP (M00899)
UDP-MurNAc biosynthesis, Fru-6P => UDP-MurNAc (M00995)
Ornithine-ammonia cycle (M00978)
UDP-Galf biosynthesis, UDP-Glc => UDP-Galf (M01004)
GDP-Man biosynthesis, Fru-6P => GDP-Man (M01000)
